One subsystem of KBase model GCF_000092985.1, a genome-scale metabolic model of Nocardiopsis dassonvillei subsp. dassonvillei DSM 43111: 3 reactions and 7 genes.
The model file names no subsystems; reactions are grouped by the subsystem or pathway that their identifiers have in BiGG, VMH, KEGG or MetaCyc, so a group may be only a fragment of its pathway.

- Sedoheptulose 1,7-bisphosphate ⇌ Glycerone-phosphate + D-Erythrose4-phosphate in the cytosol. Sedoheptulose 1,7-bisphosphate D-glyceraldehyde-3-phosphate-lyase (EC 4.1.2.-, 4.1.2.13), encoded by NDAS_RS22870.
- D-fructose-6-phosphate + Glyceraldehyde3-phosphate ⇌ D-Xylulose5-phosphate + D-Erythrose4-phosphate in the cytosol. D-Fructose 6-phosphate:D-glyceraldehyde-3-phosphate glycolaldehyde transferase (EC 2.2.1.1), encoded by NDAS_RS14665 or (NDAS_RS19790 and NDAS_RS12395) or (NDAS_RS12400 and NDAS_RS19795).
- Phosphate + D-fructose-6-phosphate → H2O + Acetylphosphate + D-Erythrose4-phosphate in the cytosol. D-fructose-6-phosphate D-erythrose-4-phosphate-lyase (adding phosphate; acetyl-phosphate-forming) (EC 4.1.2.22), encoded by NDAS_RS10865.

Subsystem: Carbon fixation in photosynthetic organisms